Inositol phosphate metabolism in Streptococcus suis SC070731
Subsystem of Path2Models BMID000000142208, a genome-scale metabolic model of Streptococcus suis SC070731. It holds 4 reactions and 2 genes.
The model assigns no subsystems; reactions are grouped by the KEGG pathway of their KEGG reaction, so a group may be only a fragment of its pathway. Arrows are two-way because the pipeline did not curate directions.

1. D-glyceraldehyde-3-phosphate aldose-ketose-isomerase (MNXR5115_i), EC 5.3.1.1
   glycerone phosphate <-> D-glyceraldehyde 3-phosphate  (intracellular)
   Genes: NJAUSS_0500

2. 1D-myo-Inositol 3-phosphate phosphohydrolase (MNXR3546_i), EC 3.1.3.25
   H2O + 1D-myo-inositol 3-phosphate(2-) <-> myo-inositol + phosphate  (intracellular)
   Genes: NJAUSS_1028

3. 1D-myo-Inositol 4-phosphate phosphohydrolase (MNXR3547_i), EC 3.1.3.25
   H2O + 1D-myo-inositol 4-phosphate(2-) <-> myo-inositol + phosphate  (intracellular)
   Genes: NJAUSS_1028

4. 1D-myo-Inositol 1-phosphate phosphohydrolase (MNXR3542_i), EC 3.1.3.25
   H2O + 1D-myo-inositol 1-phosphate(2-) <-> myo-inositol + phosphate  (intracellular)
   Genes: NJAUSS_1028

Genes: NJAUSS_0500, NJAUSS_1028